A KEGG organism pathway
Organism: Trueperella pyogenes TP8 (Prokaryotes > Bacteria > Actinomycetota > Trueperella)
Projected from a reference pathway through KEGG orthologs, so not all of it need apply to this organism.

Reaction sequence 1 (genes listed for only part of it):
1. CO2 + D-Ribulose 1,5-bisphosphate => 3-Phospho-D-glycerate. Reaction R00024. No gene is listed for this step.
2. 3-Phospho-D-glycerate => 3-Phospho-D-glyceroyl phosphate. ATP + 3-Phospho-D-glycerate <=> ADP + 3-Phospho-D-glyceroyl phosphate (R01512, EC 2.7.2.3). Catalysed by phosphoglycerate kinase: pgk (X956_05535).
3. 3-Phospho-D-glyceroyl phosphate => D-Glyceraldehyde 3-phosphate. D-Glyceraldehyde 3-phosphate + Orthophosphate + NAD+ <=> 3-Phospho-D-glyceroyl phosphate + NADH + H+ (R01061, EC 1.2.1.12). Catalysed by glyceraldehyde 3-phosphate dehydrogenase (phosphorylating): gapA (X956_05540).
4. D-Glyceraldehyde 3-phosphate <=> Glycerone phosphate (R01015, EC 5.3.1.1). Catalysed by triosephosphate isomerase (TIM): X956_05530.
5. D-Glyceraldehyde 3-phosphate + Glycerone phosphate => D-Fructose 1,6-bisphosphate. D-Fructose 1,6-bisphosphate <=> Glycerone phosphate + D-Glyceraldehyde 3-phosphate (R01068, EC 4.1.2.13). Catalysed by fructose-bisphosphate aldolase, class II: X956_09015, X956_09395.
6. D-Fructose 1,6-bisphosphate => D-Fructose 6-phosphate. Reaction R00762. No gene is listed for this step.
7. D-Fructose 6-phosphate + D-Glyceraldehyde 3-phosphate <=> D-Erythrose 4-phosphate + D-Xylulose 5-phosphate (R01067, EC 2.2.1.1). Catalysed by transketolase: X956_05505.
8. D-Erythrose 4-phosphate + Glycerone phosphate => Sedoheptulose 1,7-bisphosphate. Sedoheptulose 1,7-bisphosphate <=> Glycerone phosphate + D-Erythrose 4-phosphate (R01829, EC 4.1.2.13). Catalysed by fructose-bisphosphate aldolase, class II: X956_09015, X956_09395.
9. From the product of step 7: D-Erythrose 4-phosphate + D-Fructose 6-phosphate => Sedoheptulose 7-phosphate + D-Glyceraldehyde 3-phosphate. Sedoheptulose 7-phosphate + D-Glyceraldehyde 3-phosphate <=> D-Erythrose 4-phosphate + D-Fructose 6-phosphate (R08575, EC 2.2.1.2). Catalysed by transaldolase: X956_00775, X956_05510.
10. From the product of step 8: Sedoheptulose 1,7-bisphosphate => Sedoheptulose 7-phosphate. Reaction R01845. No gene is listed for this step.
11. Sedoheptulose 7-phosphate + D-Glyceraldehyde 3-phosphate <=> D-Ribose 5-phosphate + D-Xylulose 5-phosphate (R01641, EC 2.2.1.1). Catalysed by transketolase: X956_05505.
12. D-Ribose 5-phosphate <=> D-Ribulose 5-phosphate (R01056, EC 5.3.1.6). Catalysed by ribose 5-phosphate isomerase B: X956_07340, X956_09095.
13. From the product of step 11: D-Xylulose 5-phosphate => D-Ribulose 5-phosphate. D-Ribulose 5-phosphate <=> D-Xylulose 5-phosphate (R01529, EC 5.1.3.1). Catalysed by ribulose-phosphate 3-epimerase: X956_05745.
14. D-Ribulose 5-phosphate => D-Ribulose 1,5-bisphosphate. Reaction R01523. No gene is listed for this step.

Further reactions:
  Oxaloacetate => (S)-Malate. (S)-Malate + NAD+ <=> Oxaloacetate + NADH + H+ (R00342, EC 1.1.1.37). Catalysed by malate dehydrogenase: X956_03555.
  Pyruvate => Phosphoenolpyruvate. ATP + Pyruvate + Orthophosphate <=> AMP + Phosphoenolpyruvate + Diphosphate (R00206, EC 2.7.9.1). Catalysed by pyruvate, orthophosphate dikinase: X956_08675.

The pathway described above: Carbon fixation in photosynthetic organisms - Trueperella pyogenes TP8
KEGG pathway tpyo00710
Class: Metabolism > Energy metabolism
